Purine metabolism in an organism or community that the file does not name
Subsystem of P2_B6 (Mvgnu/glyclact), a genome-scale metabolic model of an organism or community that the file does not name. It holds 3 reactions and 2 genes.
The model file names no subsystems; reactions are grouped by the subsystem or pathway that their identifiers have in BiGG, VMH, KEGG or MetaCyc, so a group may be only a fragment of its pathway.

1. Ribosylpyrimidine nucleosidase, EC 3.2.2.1, 3.2.2.8
   Guanosine + H2O → Guanine + D-Ribose  (cytosol)
   Genes: PPNIJLAK_00527
   Rhea 30771, 30772; KEGG R01677; MetaNetX MNXR100392

2. Nucleoside diphosphate kinase  ATPIDP, EC 2.7.4.6
   ATP + IDP ⇌ ADP + ITP  (cytosol)
   Genes: PPNIJLAK_01894
   Rhea 30347, 30348; KEGG R00722; MetaNetX MNXR101941

3. DATP:pyruvate O2-phosphotransferase Purine metabolism EC:2.7.1.40
   DADP + H+ + Phosphoenolpyruvate → DATP + Pyruvate  (cytosol)
   Rhea 30727, 30728; KEGG R01138; MetaNetX MNXR97145